Pathway: Nitrogen cycle - Shewanella putrefaciens CN-32
KEGG pathway spc01310
Organism: Shewanella putrefaciens CN-32 (Prokaryotes > Bacteria > other Gammaproteobacteria > Shewanella)
The steps and any description are KEGG's general ones. This genome's genes are matched to them by orthology.
Class: Pathway map

This map is essentially the same as map00910 Nitrogen metabolism, but an emphasis here is how chemical compounds are transformed as a biogeochemical cycle and how different microorganisms are involved in specific transformation processes represented by KEGG module M numbers. They include: nitrogen fixation of converting atmospheric nitrogen to ammonia by diazotrophs, such as Rhizobium and Klebsiella, nitrification or oxidation of ammonia to nitrite and nitrate by denitrifying bacteria, such as Nitrosospira, denitrification or reduction of nitrate ultimately to molecular nitrogen by denitrifying bacteria, such as Pseudomonas, dissimilatory nitrate reduction from nitrate to ammonia by many bacteria including Enterobacteria, and annamox or anaerobic ammonium oxidation for conversion of nitrite and ammonium ion directly to molecular nitrogen by certain Planctomycetota. In the nitrogen cycle, eukaryotes are involved only in the energy-consuming assimilatory nitrate reduction. More details of organism groups responsible for each transformation step can be viewed from Taxonomy mapping.

Dissimilatory nitrate reduction, nitrate => ammonia (module M00530, partly present):
1. Nitrate => Nitrite. Nitrite + Acceptor + H2O <=> Nitrate + Reduced acceptor (R00798, EC 1.7.99.-). Catalysed by nitrate reductase (cytochrome): Sputcn32_1903, Sputcn32_3148; nitrate reductase (cytochrome), electron transfer subunit: Sputcn32_1904, Sputcn32_3151. Alternatively: 2 Ferrocytochrome + Nitrate <=> 2 Ferricytochrome + Nitrite + H2O (R03071, EC 1.9.6.1). Catalysed by nitrate reductase (cytochrome): Sputcn32_1903, Sputcn32_3148.
2. Nitrite => Ammonia. Ammonia + 2 H2O + 6 Ferricytochrome c <=> Nitrite + 6 Ferrocytochrome c + 6 H+ (R05712, EC 1.7.2.2). Catalysed by nitrite reductase (cytochrome c-552): Sputcn32_0685, Nitrite reductase (cytochrome (Sputcn32_3604).

Further reactions:
Nitric oxide => Nitrous oxide. 2 Nitric oxide + 2 Ferrocytochrome c + 2 H+ <=> Nitrous oxide + 2 Ferricytochrome c + H2O (R00294, EC 1.7.2.5). Catalysed by nitric oxide reductase subunit B: Sputcn32_3072.
